Cardiolipin Biosynthesis CL(18:1(9Z)/22:5(7Z,10Z,13Z,16Z,19Z)/16:0/18:2(9Z,12Z)) (SMP0655098)

Organism: Rattus norvegicus
Category: Metabolite Pathway / Metabolic
Propagated by homology from SMP0216093

Summary:
Cardiolipin (CL) is an important component of the inner mitochondrial membrane where it constitutes about 20% of the total lipid composition. It is essential for the optimal function of numerous enzymes that are involved in mitochondrial energy metabolism (Wikipedia). Cardiolipin biosynthesis occurs mainly in the mitochondria, but there also exists an alternative synthesis route for CDP-diacylglycerol that takes place in the endoplasmic reticulum. This second route may supplement this pathway. All membrane-localized enzymes are coloured dark green in the image. First, dihydroxyacetone phosphate (or glycerone phosphate) from glycolysis is used by the cytosolic enzyme glycerol-3-phosphate dehydrogenase [NAD(+)] to synthesize sn-glycerol 3-phosphate. Second, the mitochondrial outer membrane enzyme glycerol-3-phosphate acyltransferase esterifies an acyl-group to the sn-1 position of sn-glycerol 3-phosphate to form 1-acyl-sn-glycerol 3-phosphate (lysophosphatidic acid or LPA). Third, the enzyme 1-acyl-sn-glycerol-3-phosphate acyltransferase converts LPA into phosphatidic acid (PA or 1,2-diacyl-sn-glycerol 3-phosphate) by esterifying an acyl-group to the sn-2 position of the glycerol backbone. PA is then transferred to the inner mitochondrial membrane to continue cardiolipin synthesis. Fourth, magnesium-dependent phosphatidate cytidylyltransferase catalyzes the conversion of PA into CDP-diacylglycerol. Fifth, CDP-diacylglycerol--glycerol-3-phosphate 3-phosphatidyltransferase synthesizes phosphatidylglycerophosphate (PGP). Sixth, phosphatidylglycerophosphatase and protein-tyrosine phosphatase dephosphorylates PGP to form phosphatidylglycerol (PG). Last, cardiolipin synthase catalyzes the synthesis of cardiolipin by transferring a phosphatidyl group from a second CDP-diacylglycerol to PG. It requires a divalent metal cation cofactor.

References:
PMID 15057822, PMID 22673903, PMID 15489334, PMID 15632090